One subsystem of AGORA2 Bacteroides stercoris CC31F, a genome-scale metabolic model of Bacteroides stercoris CC31F, version 2.01: 6 reactions and 10 genes.

- S-Alkyl-L-cysteine S-oxide <=> 2-aminoacrylic acid + Alkyl sulfenate in the cytosol. S-Alkyl-L-cysteine S-oxide alkyl-sulfenate-lyase, encoded by HMPREF1181_RS06410.
- 2 Aryl thiol + Hydroperoxide <=> H2O + alcohol + Oxidized thiol-containing reductant (R-S-S-R) in the cytosol. thiol-containing-reductant:hydroperoxide oxidoreductase, encoded by WP_016661006.1 or WP_005652005.1.
- Acetoacetate + Coenzyme M + NADP+ <=> CO2 + NADPH + 2-(2-Oxopropylthio)ethanesulfonate in the cytosol. 2-mercaptoethanesulfonate,acetoacetate:NADP+ oxidoreductase, encoded by WP_005657843.1.
- H2O + S-Methyl-3-phospho-1-thio-D-glycerate <=> H+ + S-Methyl-1-thio-D-glycerate + phosphate in the cytosol. S-Methyl-3-phospho-1-thio-D-glycerate phosphohydrolase, encoded by HMPREF1181_RS06060 or HMPREF1181_RS08825 or WP_005657388.1.
- ATP + GTP + H2O + sulfate => 5-adenylyl sulfate(2-) + GDP + phosphate + Diphosphate in the cytosol. Sulfate adenyltransferase (EC 2.7.7.4), encoded by HMPREF1181_RS04305 and HMPREF1181_RS04300.
- H+ + NADPH + Oxidized thioredoxin <=> NADP+ + Reduced thioredoxin in the cytosol. Thioredoxin reductase (EC 1.8.1.9), encoded by HMPREF1181_RS05900.

Genes: HMPREF1181_RS06410, WP_016661006.1, WP_005652005.1, WP_005657843.1, HMPREF1181_RS06060, HMPREF1181_RS08825, WP_005657388.1, HMPREF1181_RS04305, HMPREF1181_RS04300, HMPREF1181_RS05900

Subsystem: Sulfur metabolism